# De Novo Triacylglycerol Biosynthesis TG(20:4(5Z,8Z,11Z,14Z)/24:0/22:6(4Z,7Z,10Z,13Z,16Z,19Z)) (SMP0024786, PW025661)

Organism: Homo sapiens
Category: Metabolic

## Summary
A triglyceride (TG, triacylglycerol, TAG, or triacylglyceride) is an ester derived from glycerol and three fatty acids. Triglycerides are the main constituents of body fat in humans and other animals, as well as vegetable fat. They are also present in the blood to enable the bidirectional transference of adipose fat and blood glucose from the liver, and are a major component of human skin oils. (Wikipedia) De novo biosynthesis of triglycerides is also known as the phosphatidic acid pathway, and it is mainly associated with the liver and adipose tissue. All membrane-localized enzymes are coloured dark green in the image. First, dihydroxyacetone phosphate (or glycerone phosphate) from glycolysis is used by the cytosolic enzyme glycerol-3-phosphate dehydrogenase [NAD(+)] to synthesize sn-glycerol 3-phosphate. Second, the mitochondrial outer membrane enzyme glycerol-3-phosphate acyltransferase esterifies an acyl-group to the sn-1 position of sn-glycerol 3-phosphate to form 1-acyl-sn-glycerol 3-phosphate (lysophosphatidic acid or LPA). The next three steps are localized to the endoplasmic reticulum membrane. The enzyme 1-acyl-sn-glycerol-3-phosphate acyltransferase converts LPA into phosphatidic acid (1,2-diacyl-sn-glycerol 3-phosphate) by esterifying an acyl-group to the sn-2 position of the glycerol backbone. Next, magnesium-dependent phosphatidate phosphatase catalyzes the conversion of phosphatidic acid into diacylglycerol. Last, the enzyme diacylglycerol O-acyltransferase synthesizes triacylglycerol from diacylglycerol and a fatty acyl-CoA.

## Proteins
Glycerol-3-phosphate acyltransferase 1, mitochondrial (GPAM, Q9HCL2); Glycerol-3-phosphate dehydrogenase [NAD(+)], cytoplasmic (GPD1, P21695); 1-acyl-sn-glycerol-3-phosphate acyltransferase alpha (AGPAT1, Q99943); Diacylglycerol O-acyltransferase 1 (DGAT1, O75907); Phosphatidate phosphatase LPIN1 (LPIN1, Q14693)

## Metabolites
Arachidonyl-CoA; Coenzyme A; DG(20:4(5Z,8Z,11Z,14Z)/24:0/0:0); Dihydroxyacetone phosphate; Docosahexaenoyl-CoA; Glycerol 3-phosphate; Hydrogen Ion; LPA(20:4(5Z,8Z,11Z,14Z)/0:0); NAD; NADH; PA(20:4(5Z,8Z,11Z,14Z)/24:0); Phosphate; TG(20:4(5Z,8Z,11Z,14Z)/24:0/22:6(4Z,7Z,10Z,13Z,16Z,19Z)); Tetracosanoyl-CoA; Water

## Reactions and transport
1. NADH + Dihydroxyacetone phosphate + Hydrogen Ion => NAD + Glycerol 3-phosphate; enzyme: Glycerol-3-phosphate dehydrogenase [NAD(+)], cytoplasmic (GPD1)
2. Arachidonyl-CoA + Glycerol 3-phosphate => Coenzyme A + LPA(20:4(5Z,8Z,11Z,14Z)/0:0); enzyme: Glycerol-3-phosphate acyltransferase 1, mitochondrial (GPAM)
3. Tetracosanoyl-CoA + LPA(20:4(5Z,8Z,11Z,14Z)/0:0) => Coenzyme A + PA(20:4(5Z,8Z,11Z,14Z)/24:0); enzyme: 1-acyl-sn-glycerol-3-phosphate acyltransferase alpha (AGPAT1)
4. Water + PA(20:4(5Z,8Z,11Z,14Z)/24:0) => DG(20:4(5Z,8Z,11Z,14Z)/24:0/0:0) + Phosphate; enzyme: Phosphatidate phosphatase LPIN1 (LPIN1)
5. Docosahexaenoyl-CoA + DG(20:4(5Z,8Z,11Z,14Z)/24:0/0:0) => Coenzyme A + TG(20:4(5Z,8Z,11Z,14Z)/24:0/22:6(4Z,7Z,10Z,13Z,16Z,19Z)); enzyme: Diacylglycerol O-acyltransferase 1 (DGAT1)

## Linked pathways
Glycolysis via Dihydroxyacetone phosphate

## References
PMID 18238778, PMID 21873652, PMID 16214399, PMID 8944226, PMID 24549054, PMID 7772607, PMID 14702039, PMID 17974005